EMBL GEMs Campylobacter fetus subsp testudinum 03 427: Pyruvate metabolism
Organism: Campylobacter fetus subsp testudinum 03 427
3 reactions and 3 genes.
The model file names no subsystems; reactions are grouped by the subsystem or pathway that their identifiers have in BiGG, VMH, KEGG or MetaCyc, so a group may be only a fragment of its pathway.

1. Acetate kinase (ACKr), EC 2.7.2.15
   Acetate + ATP <=> Acetyl phosphate + ADP  (cytosol)
   Genes: WP_023384982.1

2. Phosphotransacetylase (PTAr), EC 2.3.1.8
   Acetyl-CoA + Phosphate <=> Acetyl phosphate + CoA  (cytosol)
   Genes: WP_023384983.1

3. Oxaloacetate decarboxylase (OAADC), EC 4.1.1.3
   H+ + Oxaloacetate => CO2 + Pyruvate  (cytosol)
   Genes: WP_023385623.1